AGORA2 Escherichia coli BCE019 MS 13: Glutathione metabolism
Organism: Escherichia coli BCE019 MS 13
11 reactions and 21 genes.

1. Alanyl Aminopeptidase (Cys-Gly), EC 3.4.11.1, 3.4.11.2, 3.4.11.23, 3.4.13.-, 3.4.13.18
   L-cysteinylglycine + H2O → L-cysteine + Glycine  (cytosol)
   Genes: (WP_001467945.1 or ECBCE019MS13_RS22700) or ECBCE019MS13_RS02110 or ECBCE019MS13_RS11975 or ECBCE019MS13_RS19115 or ECBCE019MS13_RS22160 or ECBCE019MS13_RS19640 or ECBCE019MS13_RS11320 or (ECBCE019MS13_RS01515 or ECBCE019MS13_RS19640)

2. Gamma-Glutamylcysteine Synthetase, EC 6.3.2.2
   ATP + L-cysteine + L-glutamate → ADP + gamma-L-Glutamyl-L-cysteine + H+ + phosphate  (cytosol)
   Genes: WP_001472088.1 or WP_001468186.1 or ECBCE019MS13_RS10445

3. Glutathione Synthetase, EC 6.3.2.3
   ATP + gamma-L-Glutamyl-L-cysteine + Glycine → ADP + Reduced glutathione + H+ + phosphate  (cytosol)
   Genes: ECBCE019MS13_RS09225

4. Glutathione: 15-HPETE oxidoreductase
   15(S)-HPETE(1-) + 2 Reduced glutathione ⇌ Oxidized glutathione + H2O + (15S)-15-Hydroxy-5,8,11-cis-13-trans-eicosatetraenoate  (cytosol)
   Genes: ECBCE019MS13_RS15505 or WP_001154168.1

5. glutathione disulfide reductase, EC 1.8.1.7
   2 Reduced glutathione + NADP+ ⇌ Oxidized glutathione + H+ + NADPH  (cytosol)
   Genes: ECBCE019MS13_RS06005

6. Glutathione Peroxidase, EC 1.11.1.9
   2 Reduced glutathione + Hydrogen peroxide → Oxidized glutathione + 2 H2O  (cytosol)
   Genes: (ECBCE019MS13_RS15505 or WP_001154168.1) or (WP_001154168.1 or ECBCE019MS13_RS15505)

7. 5-Oxoproline Amidohydrolase (ATP-Hydrolysing) (Ir), EC 3.5.2.9
   5-oxoprolinate + ATP + 2 H2O → ADP + L-glutamate + H+ + phosphate  (cytosol)
   Genes: ECBCE019MS13_RS09270 or WP_000105561.1

8. (5-Glutamyl)-peptide:amino-acid 5-glutamyltransferase, EC 2.3.2.2
   L-3-Cyanoalanine + L-glutamate + H+ ⇌ gamma-Glutamyl-beta-cyanoalanine + H2O  (cytosol)
   Genes: WP_001419005.1 or ECBCE019MS13_RS06375

9. (5-Glutamyl)-peptide:amino-acid 5-glutamyltransferase, EC 2.3.2.2
   L-3-Cyanoalanine + L-glutamate + 2 H+ → gamma-Glutamyl-3-aminopropiononitrile + CO2 + H2O  (cytosol)
   Genes: WP_001419005.1 or ECBCE019MS13_RS06375

10. Gamma-glutamyltransferase, EC 2.3.2.2
   L-cysteinylglycine + L-glutamate → Reduced glutathione + H2O  (cytosol)
   Genes: WP_001419005.1 or ECBCE019MS13_RS06375

11. trypanothione:hydroperoxide oxidoreductase
   N1,N8-Bis(glutathionyl)spermidine + Hydroperoxide ⇌ H2O + ROH + Trypanothione disulfide  (cytosol)
   Genes: WP_001068682.1

Genes: WP_001419005.1, ECBCE019MS13_RS06375, WP_001467945.1, ECBCE019MS13_RS22700, ECBCE019MS13_RS02110, ECBCE019MS13_RS11975, ECBCE019MS13_RS19115, ECBCE019MS13_RS22160, ECBCE019MS13_RS19640, ECBCE019MS13_RS11320, ECBCE019MS13_RS01515, WP_001472088.1, WP_001468186.1, ECBCE019MS13_RS10445, ECBCE019MS13_RS15505, WP_001154168.1, ECBCE019MS13_RS06005, ECBCE019MS13_RS09225, ECBCE019MS13_RS09270, WP_000105561.1, WP_001068682.1